# Degradation of aromatic compounds - Leuconostoc gelidum JB7
KEGG pathway lge01220
Organism: Leuconostoc gelidum JB7 (Prokaryotes > Bacteria > Bacilli > Leuconostoc)
Genes are placed on KEGG's reference pathway by orthology. The organism may not use every step.
Class: Pathway map

[Reactions]
- 2-Hydroxymuconate <=> gamma-Oxalocrotonate (R03966, EC 5.3.2.6). Catalysed by 4-oxalocrotonate tautomerase: C269_03760.
- Acetaldehyde => Acetyl-CoA. Acetaldehyde + CoA + NAD+ <=> Acetyl-CoA + NADH + H+ (R00228, EC 1.2.1.10). Catalysed by acetaldehyde dehydrogenase / alcohol dehydrogenase: C269_00950.
- 2-Hydroxy-5-methyl-cis,cis-muconate <=> 2-Oxo-5-methyl-cis-muconate (R05389, EC 5.3.2.6). Catalysed by 4-oxalocrotonate tautomerase: C269_03760.
- 1-Hydroxymethylnaphthalene => 1-Naphthaldehyde. 1-Hydroxymethylnaphthalene + NAD+ <=> 1-Naphthaldehyde + NADH + H+ (R06917, EC 1.1.1.1). Catalysed by acetaldehyde dehydrogenase / alcohol dehydrogenase: C269_00950; alcohol dehydrogenase, propanol-preferring: C269_01345.
- (2-Naphthyl)methanol => 2-Naphthaldehyde. (2-Naphthyl)methanol + NAD+ <=> 2-Naphthaldehyde + NADH + H+ (R06927, EC 1.1.1.1). Catalysed by acetaldehyde dehydrogenase / alcohol dehydrogenase: C269_00950; alcohol dehydrogenase, propanol-preferring: C269_01345.
